One subsystem of The Consensus Genome-Scale Metabolic Model of Yeast (hongzhonglu/digital_cell_course), a genome-scale metabolic model of Saccharomyces cerevisiae S288C: 15 reactions and 20 genes.

- 2-deoxy-D-ribose + ATP => 2-deoxy-D-ribose 5-phosphate + ADP + H+ in the cytoplasm. deoxyribokinase (EC 2.7.1.15), encoded by RBK1 [YCR036W]. KEGG R02750; MetaNetX MNXR97781.
- D-glucose 6-phosphate <=> D-glucose 1-phosphate in the cytoplasm. phosphoglucomutase (EC 5.4.2.2), encoded by PGM2 [YMR105C] or PGM1 [YKL127W]. PMID 18042468, 8119301. KEGG R08639; MetaNetX MNXR102548.
- alpha-D-ribose 1-phosphate(2-) <=> ribose-5-phosphate in the cytoplasm. phosphopentomutase (EC 5.4.2.2, 5.4.2.7), encoded by PGM1 [YKL127W] or PGM2 [YMR105C] or PRM15 [YMR278W]. MetaNetX MNXR103115.
- ATP + ribose-5-phosphate => AMP + H+ + PRPP in the cytoplasm. phosphoribosylpyrophosphate synthetase (EC 2.7.6.1), encoded by (PRS1 [YKL181W] and PRS2 [YER099C]) or (PRS1 [YKL181W] and PRS3 [YHL011C]) or (PRS1 [YKL181W] and PRS4 [YBL068W]) or (PRS2 [YER099C] and PRS5 [YOL061W]) or (PRS4 [YBL068W] and PRS5 [YOL061W]). PMID 10212224. MetaNetX MNXR103215.
- D-ribulose 5-phosphate <=> ribose-5-phosphate in the cytoplasm. ribose-5-phosphate isomerase (EC 5.3.1.6), encoded by RKI1 [YOR095C]. PMID 9763699. MetaNetX MNXR104084.
- D-xylulose 5-phosphate + ribose-5-phosphate <=> glyceraldehyde 3-phosphate + sedoheptulose 7-phosphate in the cytoplasm. transketolase 1 (EC 2.2.1.1), encoded by TKL2 [YBR117C] or TKL1 [YPR074C]. PMID 8268320. MetaNetX MNXR104868.
- glyceraldehyde 3-phosphate + sedoheptulose 7-phosphate <=> D-erythrose 4-phosphate + D-fructose 6-phosphate in the cytoplasm. transaldolase (EC 2.2.1.2), encoded by NQM1 [YGR043C] or TAL1 [YLR354C]. PMID 8300619. MetaNetX MNXR124173.
- D-erythrose 4-phosphate + D-xylulose 5-phosphate <=> D-fructose 6-phosphate + glyceraldehyde 3-phosphate in the cytoplasm. transketolase 2 (EC 2.2.1.1), encoded by TKL2 [YBR117C] or TKL1 [YPR074C]. MetaNetX MNXR124172.
- ATP + D-ribose => ADP + H+ + ribose-5-phosphate in the cytoplasm. ribokinase (EC 2.7.1.15), encoded by RBK1 [YCR036W]. PMID 1964349. KEGG R01051; MetaNetX MNXR103431. KEGG ID curated (PR #220)
- H+ + NADPH + 5-dehydro-D-gluconate => NADP(+) + D-gluconate in the cytoplasm. D-Gluconate:NADP+ 5-oxidoreductase (EC 1.1.1.-, 1.1.1.69), no gene assigned. KEGG R01740; MetaNetX MNXR95065. added after the Biolog update (PR #149); rhea:23936;5-dehydro-D-gluconate_C Source
- D-glucose 6-phosphate + NADP(+) => 6-O-phosphono-D-glucono-1,5-lactone + H+ + NADPH in the cytoplasm. glucose 6-phosphate dehydrogenase (EC 1.1.1.49), encoded by ZWF1 [YNL241C]. PMID 2269430. KEGG R00835; MetaNetX MNXR99907.
- 6-O-phosphono-D-glucono-1,5-lactone + H2O => 6-phospho-D-gluconate + H+ in the cytoplasm. 6-phosphogluconolactonase (EC 3.1.1.31), encoded by SOL4 [YGR248W] or SOL3 [YHR163W]. PMID 14454532. KEGG R02035; MetaNetX MNXR102539.
- 6-phospho-D-gluconate + NADP(+) => CO2 + D-ribulose 5-phosphate + NADPH in the cytoplasm. phosphogluconate dehydrogenase (EC 1.1.1.44), encoded by GND2 [YGR256W] or GND1 [YHR183W]. PMID 24626. KEGG R01528; MetaNetX MNXR100389.
- D-ribulose 5-phosphate <=> D-xylulose 5-phosphate in the cytoplasm. ribulose 5-phosphate 3-epimerase (EC 5.1.3.1), encoded by RPE1 [YJL121C]. PMID 9032985. KEGG R01529; MetaNetX MNXR104083.
- 6-phospho-D-gluconate + H2O => phosphate + D-gluconate in the cytoplasm. 6-phosphogluconate phosphatase (EC 3.1.3.-, 3.1.3.2, 3.1.3.29), no gene assigned. MetaNetX MNXR123213. metabolites observed in metabolomics data (PR #156) | model.S(610,3928) curated (PR #222)

Genes: SOL4, SOL3, RBK1, ZWF1, PGM2, PGM1, GND2, GND1, PRM15, PRS1, PRS2, PRS3, PRS4, PRS5, RKI1, RPE1, NQM1, TAL1, TKL2, TKL1

Subsystem: Pentose phosphate pathway